Path2Models BMID000000140977: D-Glutamine and D-glutamate metabolism
Organism: Mycobacterium avium (strain 104)
6 reactions and 22 genes.
The model assigns no subsystems; reactions are grouped by the KEGG pathway of their KEGG reaction, so a group may be only a fragment of its pathway. Arrows are two-way because the pipeline did not curate directions.

1. UDP-N-acetylmuramoyl-L-alanine:D-glutamate ligase(ADP-forming), EC 6.3.2.9
   H(+) + ADP + phosphate + UDP-N-acetylmuramoyl-L-alanyl-D-glutamate(4-) <-> UDP-N-acetylmuramoyl-L-alaninate(3-) + ATP + D-glutamate  (intracellular)
   Genes: MAV_2334 or MetaCyc_GH3Y_2334_MONOMER
   KEGG R02783

2. glutamate racemase, EC 5.1.1.3
   L-glutamate <-> D-glutamate  (intracellular)
   Genes: MAV_1555 or MetaCyc_GH3Y_1555_MONOMER
   KEGG R00260

3. UDP-N-acetylmuramate:L-alanine ligase (ADP-forming), EC 6.3.2.8
   H(+) + UDP-N-acetylmuramoyl-L-alaninate(3-) + ADP + phosphate <-> ATP + L-alanine zwitterion + UDP-N-acetyl-alpha-D-muramate  (intracellular)
   Genes: MAV_2337 or MetaCyc_GH3Y_2337_MONOMER
   KEGG R03193

4. L-Glutamine amidohydrolase, EC 1.4.1.13, 1.4.7.1, 3.5.1.2, 3.5.1.38, 4.3.3.6, 6.3.5.4, 6.3.5.5
   H2O + L-glutamine zwitterion <-> NH4(+) + L-glutamate  (intracellular)
   Genes: MAV_2244 or MAV_2267 or MAV_2829 or MAV_3718 or MetaCyc_GH3Y_1089_MONOMER or MetaCyc_GH3Y_3484_MONOMER or MetaCyc_GH3Y_3657_MONOMER or MetaCyc_GH3Y_166_MONOMER or MetaCyc_GH3Y_167_MONOMER or MetaCyc_GH3Y_2290_MONOMER or MetaCyc_GH3Y_3055_MONOMER or MetaCyc_GH3Y_3389_MONOMER or MetaCyc_GH3Y_3390_MONOMER
   KEGG R00256

5. L-glutamate:NAD+ oxidoreductase (deaminating), EC 1.4.1.2, 1.4.1.3, 1.4.1.4
   H2O + NAD(+) + L-glutamate <-> H(+) + NADH(2-) + NH4(+) + 2-oxoglutarate  (intracellular)
   Genes: MAV_1696 or MAV_0167 or MetaCyc_GH3Y_1696_MONOMER
   KEGG R00243

6. L-Glutamate:NADP+ oxidoreductase (deaminating), EC 1.4.1.13, 1.4.1.2, 1.4.1.3, 1.4.1.4
   H2O + NADP(+) + L-glutamate <-> H(+) + NH4(+) + 2-oxoglutarate + NADPH  (intracellular)
   Genes: MAV_0167 or MAV_1696 or MetaCyc_GH3Y_167_MONOMER
   KEGG R00248

Genes: MAV_1696, MAV_0167, MetaCyc_GH3Y_1696_MONOMER, MAV_2337, MetaCyc_GH3Y_2337_MONOMER, MAV_2334, MetaCyc_GH3Y_2334_MONOMER, MAV_1555, MetaCyc_GH3Y_1555_MONOMER, MAV_2244, MAV_2267, MAV_2829, MAV_3718, MetaCyc_GH3Y_1089_MONOMER, MetaCyc_GH3Y_3484_MONOMER, MetaCyc_GH3Y_3657_MONOMER, MetaCyc_GH3Y_166_MONOMER, MetaCyc_GH3Y_167_MONOMER, MetaCyc_GH3Y_2290_MONOMER, MetaCyc_GH3Y_3055_MONOMER, MetaCyc_GH3Y_3389_MONOMER, MetaCyc_GH3Y_3390_MONOMER